# Metabolic pathways - Bacillus anthracis A0248 (part 4 of 8)
KEGG pathway bai01100
Organism: Bacillus anthracis A0248 (Prokaryotes > Bacteria > Bacilli > Bacillus)
The steps and any description are KEGG's general ones. This genome's genes are matched to them by orthology.

[Lipoic acid biosynthesis, animals and bacteria, octanoyl-ACP => dihydrolipoyl-H => dihydrolipoyl-E2 (module M00883, complete in this genome)]
Step 1: Octanoyl-[acp] <=> [Glycine cleavage system H]-N6-octanoyl-L-lysine. Octanoyl-[acp] + Glycine cleavage system H <=> [Glycine cleavage system H]-N6-octanoyl-L-lysine + Acyl-carrier protein (R12428, EC 2.3.1.181). Catalysed by lipoyl(octanoyl) transferase: BAA_4448.
Step 2: [Glycine cleavage system H]-N6-octanoyl-L-lysine <=> Dihydrolipoylprotein. [Glycine cleavage system H]-N6-octanoyl-L-lysine + [Fe-S] cluster scaffold protein carrying a [4Fe-4S]2+ cluster + 2 S-Adenosyl-L-methionine + 2 Reduced [2Fe-2S] ferredoxin + 8 H+ <=> Dihydrolipoylprotein + [Fe-S] cluster scaffold protein + 2 Hydrogen sulfide + 4 Fe2+ + 2 L-Methionine + 2 5'-Deoxyadenosine + 2 Oxidized [2Fe-2S] ferredoxin (R12424, EC 2.8.1.8). Catalysed by lipoyl synthase: lipA (BAA_5241).
Step 3: Dihydrolipoylprotein <=> Enzyme N6-(dihydrolipoyl)lysine. Dihydrolipoylprotein + Lipoyl-carrier protein E2 <=> Glycine cleavage system H + Enzyme N6-(dihydrolipoyl)lysine (R12432, EC 2.3.1.204). Catalysed by lipoyl-[GcvH]:protein N-lipoyltransferase: BAA_5662.

[Cysteine biosynthesis, serine => cysteine (module M00021, complete in this genome)]
Step 1: L-Serine <=> O-Acetyl-L-serine. L-Serine + Acetyl-CoA <=> O-Acetyl-L-serine + CoA (R00586, EC 2.3.1.30). Catalysed by serine O-acetyltransferase: cysE (BAA_0104).
Step 2: O-Acetyl-L-serine + Hydrogen sulfide <=> L-Cysteine. O-Acetyl-L-serine + Hydrogen sulfide <=> L-Cysteine + Acetate (R00897, EC 2.5.1.47). Catalysed by cysteine synthase: cysK1 (BAA_0080), cysK2 (BAA_1902).

[GABA biosynthesis, eukaryotes, putrescine => GABA (module M00135, complete in this genome)]
Step 1: Putrescine <=> N-Acetylputrescine. Reaction R01156. No gene is listed for this step.
Step 2: N-Acetylputrescine <=> N4-Acetylaminobutanal. N-Acetylputrescine + H2O + Oxygen <=> N4-Acetylaminobutanal + Ammonia + Hydrogen peroxide (R04025, EC 1.4.3.4). Catalysed by monoamine oxidase: BAA_1994, BAA_2089.
Step 3: N4-Acetylaminobutanal <=> 4-Acetamidobutanoate. N4-Acetylaminobutanal + NAD+ + H2O <=> 4-Acetamidobutanoate + NADH + H+ (R05050, EC 1.2.1.3). Catalysed by aldehyde dehydrogenase (NAD+): BAA_1364, BAA_2893, dhaS (BAA_3638).
Step 4: 4-Acetamidobutanoate <=> 4-Aminobutanoate. Reaction R01987. No gene is listed for this step.

[Phosphate acetyltransferase-acetate kinase pathway, acetyl-CoA => acetate (module M00579, complete in this genome)]
Step 1: Acetyl-CoA <=> Acetyl phosphate. Acetyl-CoA + Orthophosphate <=> CoA + Acetyl phosphate (R00230, EC 2.3.1.8). Catalysed by phosphate acetyltransferase: pta (BAA_5663).
Step 2: Acetyl phosphate <=> Acetate. ATP + Acetate <=> ADP + Acetyl phosphate (R00315, EC 2.7.2.1). Catalysed by acetate kinase: ackA (BAA_4899).

[UDP-ManNAcA biosynthesis, UDP-GlcNAc => UDP-ManNAcA (module M01014, complete in this genome)]
Step 1: UDP-N-acetyl-alpha-D-glucosamine <=> UDP-N-acetyl-D-mannosamine (R00420, EC 5.1.3.14). Catalysed by UDP-N-acetylglucosamine 2-epimerase (non-hydrolysing): BAA_5461, BAA_5536.
Step 2: UDP-N-acetyl-D-mannosamine <=> UDP-N-acetyl-D-mannosaminouronate. UDP-N-acetyl-D-mannosamine + 2 NAD+ + H2O <=> UDP-N-acetyl-D-mannosaminouronate + 2 NADH + 2 H+ (R03317, EC 1.1.1.336). Catalysed by UDP-N-acetyl-D-mannosaminuronic acid dehydrogenase: BAA_5539.

[UDP-XylNAc biosynthesis, UDP-GlcNAc => UDP-XylNAc (module M01005, complete in this genome)]
Step 1: UDP-N-acetyl-alpha-D-glucosamine <=> UDP-N-acetyl-2-amino-2-deoxy-D-glucuronate. UDP-N-acetyl-alpha-D-glucosamine + 2 NAD+ + H2O <=> UDP-N-acetyl-2-amino-2-deoxy-D-glucuronate + 2 NADH + 2 H+ (R00421, EC 1.1.1.136). Catalysed by UDP-N-acetyl-D-glucosamine dehydrogenase: BAA_0567.
Step 2: UDP-N-acetyl-2-amino-2-deoxy-D-glucuronate <=> UDP-N-acetyl-alpha-D-xylosamine. UDP-N-acetyl-2-amino-2-deoxy-D-glucuronate <=> UDP-N-acetyl-alpha-D-xylosamine + CO2 (R13350, EC 4.1.1.128). Catalysed by UDP-N-acetyl-alpha-D-glucosaminuronate decarboxylase: BAA_0568.

[beta-Oxidation (module M00087, partly present)]
Step 1: Palmitoyl-CoA <=> trans-Hexadec-2-enoyl-CoA. Reaction R01279. No gene is listed for this step.
Step 2: trans-Hexadec-2-enoyl-CoA <=> (S)-3-Hydroxyhexadecanoyl-CoA. (S)-3-Hydroxyhexadecanoyl-CoA <=> trans-Hexadec-2-enoyl-CoA + H2O (R04738, EC 4.2.1.17). Catalysed by enoyl-CoA hydratase: BAA_4776.
Step 3: (S)-3-Hydroxyhexadecanoyl-CoA <=> 3-Oxopalmitoyl-CoA. (S)-3-Hydroxyhexadecanoyl-CoA + NAD+ <=> 3-Oxopalmitoyl-CoA + NADH + H+ (R04737, EC 1.1.1.35). Catalysed by 3-hydroxyacyl-CoA dehydrogenase: BAA_5281.
Step 4: 3-Oxopalmitoyl-CoA <=> Tetradecanoyl-CoA + Acetyl-CoA. Tetradecanoyl-CoA + Acetyl-CoA <=> CoA + 3-Oxopalmitoyl-CoA (R03991, EC 2.3.1.16). Catalysed by acetyl-CoA acyltransferase: BAA_5280.
Step 5: Tetradecanoyl-CoA <=> trans-Tetradec-2-enoyl-CoA. Reaction R03990. No gene is listed for this step.
Step 6: trans-Tetradec-2-enoyl-CoA <=> (S)-3-Hydroxytetradecanoyl-CoA. (S)-3-Hydroxytetradecanoyl-CoA <=> trans-Tetradec-2-enoyl-CoA + H2O (R04740, EC 4.2.1.17). Catalysed by enoyl-CoA hydratase: BAA_4776.
Step 7: (S)-3-Hydroxytetradecanoyl-CoA <=> 3-Oxotetradecanoyl-CoA. (S)-3-Hydroxytetradecanoyl-CoA + NAD+ <=> 3-Oxotetradecanoyl-CoA + NADH (R04739, EC 1.1.1.35). Catalysed by 3-hydroxyacyl-CoA dehydrogenase: BAA_5281.
Step 8: 3-Oxotetradecanoyl-CoA <=> Lauroyl-CoA + Acetyl-CoA. Lauroyl-CoA + Acetyl-CoA <=> CoA + 3-Oxotetradecanoyl-CoA (R03858, EC 2.3.1.16). Catalysed by acetyl-CoA acyltransferase: BAA_5280.
Step 9: Lauroyl-CoA <=> 2-trans-Dodecenoyl-CoA. Reaction R03857. No gene is listed for this step.
Step 10: 2-trans-Dodecenoyl-CoA <=> (S)-3-Hydroxydodecanoyl-CoA. (S)-3-Hydroxydodecanoyl-CoA <=> 2-trans-Dodecenoyl-CoA + H2O (R04170, EC 4.2.1.17). Catalysed by enoyl-CoA hydratase: BAA_4776.
Step 11: (S)-3-Hydroxydodecanoyl-CoA <=> 3-Oxododecanoyl-CoA. (S)-3-Hydroxydodecanoyl-CoA + NAD+ <=> 3-Oxododecanoyl-CoA + NADH + H+ (R04741, EC 1.1.1.35). Catalysed by 3-hydroxyacyl-CoA dehydrogenase: BAA_5281.
Step 12: 3-Oxododecanoyl-CoA <=> Decanoyl-CoA + Acetyl-CoA. Decanoyl-CoA + Acetyl-CoA <=> CoA + 3-Oxododecanoyl-CoA (R04742, EC 2.3.1.16). Catalysed by acetyl-CoA acyltransferase: BAA_5280.
Step 13: Decanoyl-CoA <=> trans-Dec-2-enoyl-CoA. Reaction R04754. No gene is listed for this step.
Step 14: trans-Dec-2-enoyl-CoA <=> (S)-Hydroxydecanoyl-CoA. (S)-Hydroxydecanoyl-CoA <=> trans-Dec-2-enoyl-CoA + H2O (R04744, EC 4.2.1.17). Catalysed by enoyl-CoA hydratase: BAA_4776.
Step 15: (S)-Hydroxydecanoyl-CoA <=> 3-Oxodecanoyl-CoA. (S)-Hydroxydecanoyl-CoA + NAD+ <=> 3-Oxodecanoyl-CoA + NADH + H+ (R04743, EC 1.1.1.35). Catalysed by 3-hydroxyacyl-CoA dehydrogenase: BAA_5281.
Step 16: 3-Oxodecanoyl-CoA <=> Octanoyl-CoA + Acetyl-CoA. Octanoyl-CoA + Acetyl-CoA <=> CoA + 3-Oxodecanoyl-CoA (R03778, EC 2.3.1.16). Catalysed by acetyl-CoA acyltransferase: BAA_5280.
Step 17: Octanoyl-CoA <=> trans-Oct-2-enoyl-CoA. Reaction R03777. No gene is listed for this step.
Step 18: trans-Oct-2-enoyl-CoA <=> (S)-3-Hydroxyoctanoyl-CoA. (S)-3-Hydroxyoctanoyl-CoA <=> trans-Oct-2-enoyl-CoA + H2O (R04746, EC 4.2.1.17). Catalysed by enoyl-CoA hydratase: BAA_4776.
Step 19: (S)-3-Hydroxyoctanoyl-CoA <=> 3-Oxooctanoyl-CoA. (S)-3-Hydroxyoctanoyl-CoA + NAD+ <=> 3-Oxooctanoyl-CoA + NADH + H+ (R04745, EC 1.1.1.35). Catalysed by 3-hydroxyacyl-CoA dehydrogenase: BAA_5281.
Step 20: 3-Oxooctanoyl-CoA <=> Hexanoyl-CoA + Acetyl-CoA. Hexanoyl-CoA + Acetyl-CoA <=> CoA + 3-Oxooctanoyl-CoA (R04747, EC 2.3.1.16). Catalysed by acetyl-CoA acyltransferase: BAA_5280.
Step 21: Hexanoyl-CoA <=> trans-Hex-2-enoyl-CoA. Hexanoyl-CoA + FAD <=> trans-Hex-2-enoyl-CoA + FADH2 (R04751, EC 1.3.8.1). Catalysed by butyryl-CoA dehydrogenase: BAA_5611.
Step 22: trans-Hex-2-enoyl-CoA <=> (S)-Hydroxyhexanoyl-CoA. Reaction R04749. No gene is listed for this step.
Step 23: (S)-Hydroxyhexanoyl-CoA <=> 3-Oxohexanoyl-CoA. (S)-Hydroxyhexanoyl-CoA + NAD+ <=> 3-Oxohexanoyl-CoA + NADH + H+ (R04748, EC 1.1.1.35). Catalysed by 3-hydroxyacyl-CoA dehydrogenase: BAA_5281.
Step 24: 3-Oxohexanoyl-CoA <=> Butanoyl-CoA + Acetyl-CoA. Acetyl-CoA + Butanoyl-CoA <=> CoA + 3-Oxohexanoyl-CoA (R01177, EC 2.3.1.16, 2.3.1.9). Catalysed by acetyl-CoA C-acetyltransferase: BAA_3715, BAA_4262, BAA_5614; acetyl-CoA acyltransferase: BAA_5280.
Step 25: Butanoyl-CoA <=> Crotonoyl-CoA. Butanoyl-CoA + FAD <=> FADH2 + Crotonoyl-CoA (R01175, EC 1.3.8.1). Catalysed by butyryl-CoA dehydrogenase: BAA_5611.
Step 26: Crotonoyl-CoA <=> (S)-3-Hydroxybutanoyl-CoA. (S)-3-Hydroxybutanoyl-CoA <=> Crotonoyl-CoA + H2O (R03026, EC 4.2.1.150, 4.2.1.17). Catalysed by short-chain-enoyl-CoA hydratase: BAA_2610; enoyl-CoA hydratase: BAA_4776.
Step 27: (S)-3-Hydroxybutanoyl-CoA <=> Acetoacetyl-CoA. (S)-3-Hydroxybutanoyl-CoA + NAD+ <=> Acetoacetyl-CoA + NADH + H+ (R01975, EC 1.1.1.35). Catalysed by 3-hydroxyacyl-CoA dehydrogenase: BAA_5281.
Step 28: Acetoacetyl-CoA <=> Acetyl-CoA. 2 Acetyl-CoA <=> CoA + Acetoacetyl-CoA (R00238, EC 2.3.1.16, 2.3.1.9). Catalysed by acetyl-CoA C-acetyltransferase: BAA_3715, BAA_4262, BAA_5614; acetyl-CoA acyltransferase: BAA_5280.

[Heme biosynthesis, plants and bacteria, glutamate => heme (module M00121, partly present)]
Step 1: L-Glutamate <=> L-Glutamyl-tRNA(Glu). tRNA(Glu) + L-Glutamate + ATP <=> L-Glutamyl-tRNA(Glu) + Diphosphate + AMP (R05578, EC 6.1.1.24). Catalysed by nondiscriminating glutamyl-tRNA synthetase: gltX (BAA_0103).
Step 2: L-Glutamyl-tRNA(Glu) <=> (S)-4-Amino-5-oxopentanoate. Reaction R04109 (hemA), as in step 1 of module M00926.
Step 3: (S)-4-Amino-5-oxopentanoate <=> 5-Aminolevulinate. Reaction R02272 (hemL1, hemL2), as in step 2 of module M00926.
Step 4: 5-Aminolevulinate <=> Porphobilinogen. Reaction R00036 (hemB), as in step 3 of module M00926.
Step 5: Porphobilinogen <=> Hydroxymethylbilane. Reaction R00084 (hemC), as in step 4 of module M00926.
Step 6: Hydroxymethylbilane <=> Uroporphyrinogen III. Reaction R03165 (hemD, BAA_2209), as in step 5 of module M00926.
Step 7: Uroporphyrinogen III <=> Coproporphyrinogen III. Reaction R03197 (hemE), as in step 6 of module M00926.
Step 8: Coproporphyrinogen III <=> Protoporphyrinogen IX. Coproporphyrinogen III + 2 S-Adenosyl-L-methionine <=> Protoporphyrinogen IX + 2 CO2 + 2 L-Methionine + 2 5'-Deoxyadenosine (R06895, EC 1.3.98.3). Catalysed by oxygen-independent coproporphyrinogen III oxidase: BAA_0980, hemN (BAA_4561).
Step 9: Protoporphyrinogen IX <=> Protoporphyrin. Protoporphyrinogen IX + 3 Oxygen <=> Protoporphyrin + 3 Hydrogen peroxide (R03222, EC 1.3.3.4). Catalysed by protoporphyrinogen/coproporphyrinogen III oxidase: hemY1, hemY2.
Step 10: Protoporphyrin <=> Heme. Protoporphyrin + Fe2+ <=> Heme + 2 H+ (R00310, EC 4.98.1.1). Catalysed by protoporphyrin/coproporphyrin ferrochelatase: hemH1, hemH2.

[Histidine biosynthesis, PRPP => histidine (module M00026, partly present)]
Step 1: 5-Phospho-alpha-D-ribose 1-diphosphate <=> 1-(5-Phospho-D-ribosyl)-ATP. 1-(5-Phospho-D-ribosyl)-ATP + Diphosphate <=> ATP + 5-Phospho-alpha-D-ribose 1-diphosphate (R01071, EC 2.4.2.17). Catalysed by ATP phosphoribosyltransferase: hisG (BAA_1492); ATP phosphoribosyltransferase regulatory subunit: hisZ (BAA_1491).
Step 2: 1-(5-Phospho-D-ribosyl)-ATP <=> Phosphoribosyl-AMP. 1-(5-Phospho-D-ribosyl)-ATP + H2O <=> Phosphoribosyl-AMP + Diphosphate (R04035, EC 3.6.1.31). Catalysed by phosphoribosyl-ATP pyrophosphohydrolase: hisI (BAA_1499).
Step 3: Phosphoribosyl-AMP <=> 5-(5-Phospho-D-ribosylaminoformimino)-1-(5-phosphoribosyl)-imidazole-4-carboxamide. Reaction R04037. No gene is listed for this step.
Step 4: 5-(5-Phospho-D-ribosylaminoformimino)-1-(5-phosphoribosyl)-imidazole-4-carboxamide <=> N-(5'-Phospho-D-1'-ribulosylformimino)-5-amino-1-(5''-phospho-D-ribosyl)-4-imidazolecarboxamide (R04640, EC 5.3.1.16). Catalysed by phosphoribosylformimino-5-aminoimidazole carboxamide ribotide isomerase: hisA (BAA_1496).
Step 5: N-(5'-Phospho-D-1'-ribulosylformimino)-5-amino-1-(5''-phospho-D-ribosyl)-4-imidazolecarboxamide <=> D-erythro-1-(Imidazol-4-yl)glycerol 3-phosphate. N-(5'-Phospho-D-1'-ribulosylformimino)-5-amino-1-(5''-phospho-D-ribosyl)-4-imidazolecarboxamide + L-Glutamine <=> D-erythro-1-(Imidazol-4-yl)glycerol 3-phosphate + 1-(5'-Phosphoribosyl)-5-amino-4-imidazolecarboxamide + L-Glutamate (R04558, EC 4.3.2.10). Catalysed by imidazole glycerol-phosphate synthase subunit HisF: hisF (BAA_1497); imidazole glycerol-phosphate synthase subunit HisH: hisH (BAA_1495).
Step 6: D-erythro-1-(Imidazol-4-yl)glycerol 3-phosphate <=> 3-(Imidazol-4-yl)-2-oxopropyl phosphate. D-erythro-1-(Imidazol-4-yl)glycerol 3-phosphate <=> 3-(Imidazol-4-yl)-2-oxopropyl phosphate + H2O (R03457, EC 4.2.1.19). Catalysed by imidazoleglycerol-phosphate dehydratase: hisB (BAA_1494).
Step 7: 3-(Imidazol-4-yl)-2-oxopropyl phosphate <=> L-Histidinol phosphate. L-Histidinol phosphate + 2-Oxoglutarate <=> 3-(Imidazol-4-yl)-2-oxopropyl phosphate + L-Glutamate (R03243, EC 2.6.1.9). Catalysed by histidinol-phosphate aminotransferase: hisC1 (BAA_1608), hisC2 (BAA_3010).
Step 8: L-Histidinol phosphate <=> L-Histidinol. L-Histidinol phosphate + H2O <=> L-Histidinol + Orthophosphate (R03013, EC 3.1.3.15). Catalysed by histidinol-phosphatase (PHP family): BAA_1500.
Step 9: L-Histidinol <=> L-Histidinal. L-Histidinol + NAD+ <=> L-Histidinal + NADH + H+ (R03012, EC 1.1.1.23). Catalysed by histidinol dehydrogenase: hisD (BAA_1493).
Step 10: L-Histidinal <=> L-Histidine. L-Histidinal + H2O + NAD+ <=> L-Histidine + NADH + H+ (R01163, EC 1.1.1.23). Catalysed by histidinol dehydrogenase: hisD.

[Thiamine biosynthesis, prokaryotes, AIR (+ DXP/glycine) => TMP/TPP (module M00895, partly present)]
Step 1: Sulfur-carrier protein <=> Adenylyl-[sulfur-carrier protein]. Sulfur-carrier protein + ATP <=> Adenylyl-[sulfur-carrier protein] + Diphosphate (R07459, EC 2.7.7.73). Catalysed by sulfur carrier protein ThiS adenylyltransferase: BAA_0840.
Step 2: Adenylyl-[sulfur-carrier protein] <=> Thiocarboxy-[sulfur-carrier protein]. [Enzyme]-S-sulfanylcysteine + Adenylyl-[sulfur-carrier protein] + Reduced acceptor <=> AMP + Thiocarboxy-[sulfur-carrier protein] + [Enzyme]-cysteine + Acceptor (R07461, EC 2.8.1.4). Catalysed by tRNA uracil 4-sulfurtransferase: thiI (BAA_4909).
Step 3: New starting compound: Glycine <=> Iminoglycine. Glycine + Oxygen <=> Iminoglycine + Hydrogen peroxide (R07463, EC 1.4.3.19). Catalysed by glycine oxidase: thiO (BAA_0837).
Step 4: 1-Deoxy-D-xylulose 5-phosphate + Iminoglycine + Thiocarboxy-[sulfur-carrier protein] <=> 2-[(2R,5Z)-2-Carboxy-4-methylthiazol-5(2H)-ylidene]ethyl phosphate. 1-Deoxy-D-xylulose 5-phosphate + Iminoglycine + Thiocarboxy-[sulfur-carrier protein] <=> 2-[(2R,5Z)-2-Carboxy-4-methylthiazol-5(2H)-ylidene]ethyl phosphate + Sulfur-carrier protein + 2 H2O (R10247, EC 2.8.1.10). Catalysed by thiazole synthase: thiG (BAA_0839).
Step 5: 2-[(2R,5Z)-2-Carboxy-4-methylthiazol-5(2H)-ylidene]ethyl phosphate <=> 2-(2-Carboxy-4-methylthiazol-5-yl)ethyl phosphate (R09977, EC 5.3.99.10). Catalysed by thiazole tautomerase (transcriptional regulator TenI): tenI (BAA_0836).
Step 6: New starting compound: Aminoimidazole ribotide <=> 4-Amino-2-methyl-5-(phosphooxymethyl)pyrimidine. Aminoimidazole ribotide + S-Adenosyl-L-methionine <=> 4-Amino-2-methyl-5-(phosphooxymethyl)pyrimidine + 5'-Deoxyadenosine + L-Methionine + Formate + CO (R03472, EC 4.1.99.17). Catalysed by phosphomethylpyrimidine synthase: thiC (BAA_5491).
Step 7: 4-Amino-2-methyl-5-(phosphooxymethyl)pyrimidine <=> 4-Amino-5-hydroxymethyl-2-methylpyrimidine diphosphate. Reaction R04509 (thiD1), as in step 3 of module M00899.
Step 8: 4-Amino-5-hydroxymethyl-2-methylpyrimidine diphosphate + 2-(2-Carboxy-4-methylthiazol-5-yl)ethyl phosphate <=> Thiamin monophosphate. 4-Amino-5-hydroxymethyl-2-methylpyrimidine diphosphate + 2-(2-Carboxy-4-methylthiazol-5-yl)ethyl phosphate <=> Thiamin monophosphate + Diphosphate + CO2 (R10712, EC 2.5.1.3). Catalysed by thiamine-phosphate pyrophosphorylase: thiE.
Step 9: Thiamin monophosphate <=> Thiamin diphosphate. Reaction R00617. No gene is listed for this step.

[De novo pyrimidine biosynthesis, glutamine (+ PRPP) => UMP (module M00051, partly present)]
Step 1: L-Glutamine <=> Carbamoyl phosphate. 2 ATP + L-Glutamine + HCO3- + H2O <=> 2 ADP + Orthophosphate + L-Glutamate + Carbamoyl phosphate (R00575, EC 6.3.5.5). Catalysed by carbamoyl-phosphate synthase large subunit: carB (BAA_4048); carbamoyl-phosphate synthase small subunit: BAA_4049.
Step 2: Carbamoyl phosphate <=> N-Carbamoyl-L-aspartate. Carbamoyl phosphate + L-Aspartate <=> Orthophosphate + N-Carbamoyl-L-aspartate (R01397, EC 2.1.3.2). Catalysed by aspartate carbamoyltransferase catalytic subunit: pyrB (BAA_4051).
Step 3: N-Carbamoyl-L-aspartate <=> (S)-Dihydroorotate. (S)-Dihydroorotate + H2O <=> N-Carbamoyl-L-aspartate (R01993, EC 3.5.2.3). Catalysed by dihydroorotase: pyrC (BAA_4050), BAA_5113.
Step 4: (S)-Dihydroorotate <=> Orotate. (S)-Dihydroorotate + NAD+ <=> Orotate + H+ + NADH (R01869, EC 1.3.1.14). Catalysed by dihydroorotate dehydrogenase electron transfer subunit: pyrK (BAA_4047); dihydroorotate dehydrogenase (NAD+) catalytic subunit: pyrD (BAA_4046).
Step 5: Orotate + 5-Phospho-alpha-D-ribose 1-diphosphate <=> Orotidine 5'-phosphate. Orotidine 5'-phosphate + Diphosphate <=> Orotate + 5-Phospho-alpha-D-ribose 1-diphosphate (R01870, EC 2.4.2.10). Catalysed by orotate phosphoribosyltransferase: pyrE (BAA_4044).
Step 6: Orotidine 5'-phosphate <=> UMP. Orotidine 5'-phosphate <=> UMP + CO2 (R00965, EC 4.1.1.23). Catalysed by orotidine-5'-phosphate decarboxylase: pyrF (BAA_4045).

[Leucine degradation, leucine => acetoacetate + acetyl-CoA (module M00036, partly present)]
Step 1: L-Leucine <=> 4-Methyl-2-oxopentanoate. L-Leucine + 2-Oxoglutarate <=> 4-Methyl-2-oxopentanoate + L-Glutamate (R01090, EC 2.6.1.42). Catalysed by branched-chain amino acid aminotransferase: ilvE1, ilvE2.
Step 2: 4-Methyl-2-oxopentanoate + Enzyme N6-(lipoyl)lysine => [Dihydrolipoyllysine-residue (2-methylpropanoyl)transferase] S-(3-methylbutanoyl)dihydrolipoyllysine. 4-Methyl-2-oxopentanoate + Thiamin diphosphate <=> 3-Methyl-1-hydroxybutyl-ThPP + CO2 (R07601, EC 1.2.4.4). Catalysed by 2-oxoisovalerate dehydrogenase E1 component subunit alpha: bfmbAa (BAA_4403); 2-oxoisovalerate dehydrogenase E1 component subunit beta: bfmbAb (BAA_4402). Then: 3-Methyl-1-hydroxybutyl-ThPP + Enzyme N6-(lipoyl)lysine <=> [Dihydrolipoyllysine-residue (2-methylpropanoyl)transferase] S-(3-methylbutanoyl)dihydrolipoyllysine + Thiamin diphosphate (R07602, EC 1.2.4.4). Catalysed by 2-oxoisovalerate dehydrogenase E1 component subunit alpha: bfmbAa; 2-oxoisovalerate dehydrogenase E1 component subunit beta: bfmbAb.
Step 3: [Dihydrolipoyllysine-residue (2-methylpropanoyl)transferase] S-(3-methylbutanoyl)dihydrolipoyllysine <=> 3-Methylbutanoyl-CoA + Enzyme N6-(dihydrolipoyl)lysine. 3-Methylbutanoyl-CoA + Enzyme N6-(dihydrolipoyl)lysine <=> CoA + [Dihydrolipoyllysine-residue (2-methylpropanoyl)transferase] S-(3-methylbutanoyl)dihydrolipoyllysine (R04097, EC 2.3.1.168). Catalysed by 2-oxoisovalerate dehydrogenase E2 component (dihydrolipoyl transacylase): bfmbB (BAA_4401).
Step 4: Enzyme N6-(dihydrolipoyl)lysine <=> Enzyme N6-(lipoyl)lysine. Reaction R07618 (acoL, pdhD, bfmbC), as in step 6 of module M00009.
Step 5: From the product of step 3: 3-Methylbutanoyl-CoA <=> 3-Methylcrotonyl-CoA. Reaction R04095. No gene is listed for this step.
Step 6: 3-Methylcrotonyl-CoA <=> 3-Methylglutaconyl-CoA. Reaction R04138. No gene is listed for this step.
Step 7: 3-Methylglutaconyl-CoA <=> (S)-3-Hydroxy-3-methylglutaryl-CoA. Reaction R02085. No gene is listed for this step.
Step 8: (S)-3-Hydroxy-3-methylglutaryl-CoA <=> Acetoacetate. (S)-3-Hydroxy-3-methylglutaryl-CoA <=> Acetyl-CoA + Acetoacetate (R01360, EC 4.1.3.4). Catalysed by hydroxymethylglutaryl-CoA lyase: mvaB (BAA_2609).

[NAD biosynthesis, tryptophan => quinolinate => NAD (module M00912, partly present)]
Step 1: L-Tryptophan <=> L-Formylkynurenine. L-Tryptophan + Oxygen <=> L-Formylkynurenine (R00678, EC 1.13.11.11). Catalysed by tryptophan 2,3-dioxygenase: kynA (BAA_2815).
Step 2: L-Formylkynurenine <=> L-Kynurenine. L-Formylkynurenine + H2O <=> Formate + L-Kynurenine (R01959, EC 3.5.1.9). Catalysed by arylformamidase: kynB (BAA_2816).
Step 3: L-Kynurenine <=> 3-Hydroxy-L-kynurenine. Reaction R01960. No gene is listed for this step.
Step 4: 3-Hydroxy-L-kynurenine <=> 3-Hydroxyanthranilate. 3-Hydroxy-L-kynurenine + H2O <=> 3-Hydroxyanthranilate + L-Alanine (R02668, EC 3.7.1.3). Catalysed by kynureninase: kynU (BAA_2817).
Step 5: 3-Hydroxyanthranilate <=> 2-Amino-3-carboxymuconate semialdehyde. Reaction R02665. No gene is listed for this step.
Step 6: 2-Amino-3-carboxymuconate semialdehyde <=> Quinolinate. Quinolinate + H2O <=> 2-Amino-3-carboxymuconate semialdehyde (R04293). Non-enzymatic.
Step 7: Quinolinate <=> Nicotinate D-ribonucleotide. Reaction R03348 (nadC), as in step 3 of module M00115.
Step 8: Nicotinate D-ribonucleotide <=> Deamino-NAD+. Reaction R03005 (nadD), as in step 4 of module M00115.
Step 9: Deamino-NAD+ <=> NAD+. Reaction R00189 (nadE), as in step 5 of module M00115.

[Petrobactin biosynthesis, spermidine => petrobactin (module M01060, partly present)]
Step 1: 3-Dehydroshikimate <=> 3,4-Dihydroxybenzoate. 3-Dehydroshikimate <=> 3,4-Dihydroxybenzoate + H2O (R01627, EC 4.2.1.118). Catalysed by 3-dehydroshikimate dehydratase: asbF (BAA_2054).
Step 2: 3,4-Dihydroxybenzoate <=> (3,4-Dihydroxybenzoyl)adenylate. ATP + 3,4-Dihydroxybenzoate <=> Diphosphate + (3,4-Dihydroxybenzoyl)adenylate (R12576, EC 6.2.1.62). Catalysed by 3,4-dihydroxybenzoate---[aryl-carrier protein] ligase: asbC (BAA_2051).
Step 3: (3,4-Dihydroxybenzoyl)adenylate <=> 3,4-Dihydroxybenzoyl-[aryl-carrier protein]. (3,4-Dihydroxybenzoyl)adenylate + Aryl-carrier protein <=> AMP + 3,4-Dihydroxybenzoyl-[aryl-carrier protein] (R12577, EC 6.2.1.62). Catalysed by 3,4-dihydroxybenzoate---[aryl-carrier protein] ligase: asbC.
Step 4: New starting compound: Spermidine + Citrate <=> N-Citryl-spermidine. Spermidine + Citrate + ATP <=> N-Citryl-spermidine + AMP + Diphosphate (R12596, EC 6.3.2.-). Catalysed by spermidine-citrate ligase: asbA (BAA_2049).
Step 5: N-Citryl-spermidine <=> N8,N'8-Citryl-bis(spermidine). N-Citryl-spermidine + Spermidine + ATP <=> N8,N'8-Citryl-bis(spermidine) + AMP + Diphosphate (R12598, EC 6.3.2.-). Catalysed by 3,4-dihydroxybenzoyl-citryl-spermidine/N-citryl-spermidine--spermidine ligase: asbB (BAA_2050).
Step 6: N8,N'8-Citryl-bis(spermidine) <=> N1-(3,4-Dihydroxybenzoyl)-N8,N'8-citryl-bis(spermidine). N8,N'8-Citryl-bis(spermidine) + 3,4-Dihydroxybenzoyl-[aryl-carrier protein] <=> N1-(3,4-Dihydroxybenzoyl)-N8,N'8-citryl-bis(spermidine) + Aryl-carrier protein (R12600). Catalysed by petrobactin synthase: asbE (BAA_2053).
Step 7: From the product of step 4: N-Citryl-spermidine + 3,4-Dihydroxybenzoyl-[aryl-carrier protein] <=> N1-(3,4-Dihydroxybenzoyl)-N8-citryl spermidine. N-Citryl-spermidine + 3,4-Dihydroxybenzoyl-[aryl-carrier protein] <=> N1-(3,4-Dihydroxybenzoyl)-N8-citryl spermidine + Aryl-carrier protein (R12597). Catalysed by petrobactin synthase: asbE.
Step 8: N1-(3,4-Dihydroxybenzoyl)-N8-citryl spermidine <=> N1-(3,4-Dihydroxybenzoyl)-N8,N'8-citryl-bis(spermidine). N1-(3,4-Dihydroxybenzoyl)-N8-citryl spermidine + Spermidine + ATP <=> N1-(3,4-Dihydroxybenzoyl)-N8,N'8-citryl-bis(spermidine) + AMP + Diphosphate (R12599, EC 6.3.2.-). Catalysed by 3,4-dihydroxybenzoyl-citryl-spermidine/N-citryl-spermidine--spermidine ligase: asbB.
Step 9: N1-(3,4-Dihydroxybenzoyl)-N8,N'8-citryl-bis(spermidine) <=> Petrobactin. N1-(3,4-Dihydroxybenzoyl)-N8,N'8-citryl-bis(spermidine) + 3,4-Dihydroxybenzoyl-[aryl-carrier protein] <=> Petrobactin + Aryl-carrier protein (R12601). Catalysed by petrobactin synthase: asbE.

[Tyrosine degradation, tyrosine => homogentisate (module M00044, partly present)]
Step 1: L-Tyrosine <=> 3-(4-Hydroxyphenyl)pyruvate. L-Tyrosine + 2-Oxoglutarate <=> 3-(4-Hydroxyphenyl)pyruvate + L-Glutamate (R00734, EC 2.6.1.1, 2.6.1.9). Catalysed by aspartate aminotransferase: aspB (BAA_1635); histidinol-phosphate aminotransferase: hisC1, hisC2. Alternatively: L-Tyrosine + H2O + Oxygen <=> 3-(4-Hydroxyphenyl)pyruvate + Ammonia + Hydrogen peroxide (R00729, EC 1.4.3.2). Catalysed by L-amino-acid oxidase: BAA_1994, BAA_2089.
Step 2: 3-(4-Hydroxyphenyl)pyruvate <=> Homogentisate. 3-(4-Hydroxyphenyl)pyruvate + Oxygen <=> Homogentisate + CO2 (R02521, EC 1.13.11.27). Catalysed by 4-hydroxyphenylpyruvate dioxygenase: hppD (BAA_0267).
Step 3: Homogentisate <=> 4-Maleylacetoacetate. Homogentisate + Oxygen <=> 4-Maleylacetoacetate (R02519, EC 1.13.11.5). Catalysed by homogentisate 1,2-dioxygenase: BAA_0269.
Step 4: 4-Maleylacetoacetate <=> 4-Fumarylacetoacetate. Reaction R03181. No gene is listed for this step.
Step 5: 4-Fumarylacetoacetate <=> Acetoacetate + Fumarate. Reaction R01364. No gene is listed for this step.

[Assimilatory sulfate reduction, sulfate => H2S (module M00176, partly present)]
Step 1: Sulfate <=> Adenylyl sulfate. ATP + Sulfate <=> Diphosphate + Adenylyl sulfate (R00529, EC 2.7.7.4). Catalysed by sulfate adenylyltransferase: sat (BAA_1511).
Step 2: Adenylyl sulfate <=> 3'-Phosphoadenylyl sulfate. ATP + Adenylyl sulfate <=> ADP + 3'-Phosphoadenylyl sulfate (R00509, EC 2.7.1.25). Catalysed by adenylylsulfate kinase: cysC (BAA_1512).
Step 3: 3'-Phosphoadenylyl sulfate <=> Sulfite. Thioredoxin + 3'-Phosphoadenylyl sulfate <=> Thioredoxin disulfide + Sulfite + Adenosine 3',5'-bisphosphate (R02021, EC 1.8.4.8). Catalysed by phosphoadenosine phosphosulfate reductase: cysH (BAA_1510).
Step 4: Sulfite <=> Hydrogen sulfide. Hydrogen sulfide + 3 NADP+ + 3 H2O <=> Sulfite + 3 NADPH + 3 H+ (R00858, EC 1.8.1.2). Catalysed by sulfite reductase (NADPH) flavoprotein alpha-component: BAA_5019.

[Assimilatory nitrate reduction, nitrate => ammonia (module M00531, partly present)]
Step 1: Nitrate <=> Nitrite. Nitrite + Acceptor + H2O <=> Nitrate + Reduced acceptor (R00798, EC 1.7.99.-). Catalysed by nitrate reductase / nitrite oxidoreductase, alpha subunit: narG (BAA_2191); nitrate reductase / nitrite oxidoreductase, beta subunit: narH (BAA_2192); nitrate reductase gamma subunit: narI (BAA_2194).
Step 2: Nitrite <=> Ammonia. Ammonia + 2 H2O + 6 Oxidized ferredoxin <=> Nitrite + 6 Reduced ferredoxin + 6 H+ (R00790, EC 1.7.7.1). Catalysed by ferredoxin-nitrite reductase: BAA_1513. Alternatively: Ammonia + 3 NAD+ + 2 H2O <=> Nitrite + 3 NADH + 3 H+ (R00787, EC 1.7.1.4). Catalysed by nitrite reductase [NAD(P)H] small subunit: nirD (BAA_2210); nitrite reductase [NAD(P)H] large subunit: nirB (BAA_2211). Alternatively: Ammonia + 3 NADP+ + 2 H2O <=> Nitrite + 3 NADPH + 3 H+ (R00789, EC 1.7.1.4). Catalysed by nitrite reductase [NAD(P)H] small subunit: nirD; nitrite reductase [NAD(P)H] large subunit: nirB.

[Adenine ribonucleotide degradation, AMP => Urate (module M00958, partly present)]
Step 1: AMP <=> IMP. Reaction R00181. No gene is listed for this step.
Step 2: IMP <=> Inosine. IMP + H2O <=> Inosine + Orthophosphate (R01126, EC 3.1.3.5). Catalysed by 5'-nucleotidase: BAA_4343, BAA_5245; 5'-nucleotidase / UDP-sugar diphosphatase: BAA_3213.
Step 3: From the substrate of step 1: AMP <=> Adenosine. AMP + H2O <=> Adenosine + Orthophosphate (R00183, EC 3.1.3.5). Catalysed by 5'-nucleotidase: BAA_4343, BAA_5245; 5'-nucleotidase / UDP-sugar diphosphatase: BAA_3213.
Step 4: Adenosine <=> Inosine. Adenosine + H2O <=> Inosine + Ammonia (R01560, EC 3.5.4.4). Catalysed by purine-nucleoside/S-methyl-5'-thioadenosine phosphorylase / adenosine deaminase: BAA_4066.
Step 5: Inosine <=> Hypoxanthine. Inosine + Orthophosphate <=> Hypoxanthine + alpha-D-Ribose 1-phosphate (R01863, EC 2.4.2.1). Catalysed by purine-nucleoside phosphorylase: BAA_4329; purine-nucleoside phosphorylase: deoD (BAA_1551); purine-nucleoside/S-methyl-5'-thioadenosine phosphorylase / adenosine deaminase: BAA_4066.
Step 6: Hypoxanthine <=> Xanthine. Reaction R01768 or R01769. No gene is listed for this step.
Step 7: Xanthine <=> Urate. Reaction R02103 or R02107. No gene is listed for this step.

[GABA (gamma-Aminobutyrate) shunt (module M00027, partly present)]
Step 1: L-Glutamate <=> 4-Aminobutanoate. Reaction R00261. No gene is listed for this step.
Step 2: 4-Aminobutanoate <=> Succinate semialdehyde. 4-Aminobutanoate + 2-Oxoglutarate <=> Succinate semialdehyde + L-Glutamate (R01648, EC 2.6.1.19). Catalysed by 4-aminobutyrate aminotransferase / (S)-3-amino-2-methylpropionate transaminase / 5-aminovalerate transaminase: gabT (BAA_0381).
Step 3: Succinate semialdehyde <=> Succinate. Succinate semialdehyde + NAD+ + H2O <=> Succinate + NADH + H+ (R00713, EC 1.2.1.16). Catalysed by succinate-semialdehyde dehydrogenase / glutarate-semialdehyde dehydrogenase: gabD (BAA_0383). Alternatively: Succinate semialdehyde + NADP+ + H2O <=> Succinate + NADPH + H+ (R00714, EC 1.2.1.16, 1.2.1.79). Catalysed by succinate-semialdehyde dehydrogenase / glutarate-semialdehyde dehydrogenase: gabD.

[Isoleucine biosynthesis, pyruvate => 2-oxobutanoate (module M00535, partly present)]
Step 1: Pyruvate <=> (R)-2-Methylmalate. Reaction R07399. No gene is listed for this step.
Step 2: (R)-2-Methylmalate <=> 2-Methylmaleate. (R)-2-Methylmalate <=> 2-Methylmaleate + H2O (R03896, EC 4.2.1.35). Catalysed by 3-isopropylmalate/(R)-2-methylmalate dehydratase large subunit: leuC; 3-isopropylmalate/(R)-2-methylmalate dehydratase small subunit: leuD.
Step 3: 2-Methylmaleate <=> D-erythro-3-Methylmalate. 2-Methylmaleate + H2O <=> D-erythro-3-Methylmalate (R03898, EC 4.2.1.35). Catalysed by 3-isopropylmalate/(R)-2-methylmalate dehydratase large subunit: leuC; 3-isopropylmalate/(R)-2-methylmalate dehydratase small subunit: leuD.
Step 4: D-erythro-3-Methylmalate <=> 2-Oxobutanoate. 2-Oxobutanoate + CO2 + NADH + H+ <=> D-erythro-3-Methylmalate + NAD+ (R00994, EC 1.1.1.85). Catalysed by 3-isopropylmalate dehydrogenase: leuB.

[Serine biosynthesis, glycerate-3P => serine (module M00020, partly present)]
Step 1: 3-Phospho-D-glycerate <=> 3-Phosphonooxypyruvate. 3-Phospho-D-glycerate + NAD+ <=> 3-Phosphonooxypyruvate + NADH + H+ (R01513, EC 1.1.1.95). Catalysed by D-3-phosphoglycerate dehydrogenase / 2-oxoglutarate reductase: BAA_3355.
